A KEGG organism pathway
Organism: Limnohabitans sp. MORI2 (Prokaryotes > Bacteria > Betaproteobacteria > Limnohabitans)
Derived from the reference map by orthology, which does not show that the pathway is active here.
Only part of this genome's gene assignments is listed here.

## Genes
  pulD (LMORI2_03390): general secretion pathway protein D [K02453]
  gspE (LMORI2_03380): general secretion pathway protein E [K02454; EC 7.4.2.8]
  gspF (LMORI2_03370): general secretion pathway protein F [K02455]
  gspG (LMORI2_03470): general secretion pathway protein G [K02456]
  gspK (LMORI2_03430): general secretion pathway protein K [K02460]
  secA (LMORI2_21420): preprotein translocase subunit SecA [K03070; EC 7.4.2.8]
  secB (LMORI2_20810): preprotein translocase subunit SecB [K03071]
  secE (LMORI2_22900): preprotein translocase subunit SecE [K03073]
  secF (LMORI2_23980): preprotein translocase subunit SecF [K03074]
  secG (LMORI2_16990): preprotein translocase subunit SecG [K03075]
  secY (LMORI2_02180): preprotein translocase subunit SecY [K03076]
  ffh (LMORI2_04670): signal recognition particle subunit SRP54 [K03106; EC 3.6.5.4]
  tatE (LMORI2_21550): sec-independent protein translocase protein TatA [K03116]
  tatB (LMORI2_21540): sec-independent protein translocase protein TatB [K03117]
  tatC (LMORI2_21530): sec-independent protein translocase protein TatC [K03118]
  yajC (LMORI2_24000): preprotein translocase subunit YajC [K03210]
  yidC (LMORI2_24710): YidC/Oxa1 family membrane protein insertase [K03217]

This pathway is Bacterial secretion system - Limnohabitans sp. MORI2.
KEGG pathway limm03070
Class: Environmental Information Processing > Membrane transport

Gram-negative bacteria secrete a wide range of proteins whose functions include biogenesis of organelles, such as pilli and flagella, nutrient acquisition, virulence, and efflux of drugs and other toxins. Six distinct secretion systems have been shown to mediate protein export through the inner and outer membranes of Gram-negative bacteria. These pathways are highly conserved throughout the Gram-negative bacterial species. In Gram-positive bacteria, secreted proteins are commonly translocated across the single membrane by the Sec pathway or the two-arginine (Tat) pathway.
